Xylan Metabolism in Prevotella salivae DSM 15606
Subsystem of EMBL GEMs Prevotella salivae DSM 15606, a genome-scale metabolic model of Prevotella salivae DSM 15606. It holds 4 reactions and 2 genes.
The model file names no subsystems; reactions are grouped by the subsystem or pathway that their identifiers have in BiGG, VMH, KEGG or MetaCyc, so a group may be only a fragment of its pathway.

- H2O + Xylan (4 backbone units, 1 glcur side chain) ⇌ D-Glucuronate + Xylotetraose in the cytosol. Alpha-glucuronidase, de-branching xylan, no gene assigned.
- 3 H2O + Xylotetraose ⇌ 4 D-Xylose in the cytosol. Exo-xylosidase, encoded by WP_007135074.1 or WP_044078679.1.
- 2 H2O + Xylotriose ⇌ 3 D-Xylose in the cytosol. Exo-xylosidase, encoded by WP_007135074.1 or WP_044078679.1.
- H2O + Xylobiose ⇌ 2 D-Xylose in the cytosol. Exo-xylosidase, encoded by WP_007135074.1 or WP_044078679.1.